A KEGG organism pathway
Organism: Yersinia enterocolitica WA (Prokaryotes > Bacteria > Enterobacteria > Yersinia)
Projected from a reference pathway through KEGG orthologs, so not all of it need apply to this organism.

## Reactions
- L-Leucine <=> 4-Methyl-2-oxopentanoate. L-Leucine + 2-Oxoglutarate <=> 4-Methyl-2-oxopentanoate + L-Glutamate (R01090, EC 2.6.1.42). Catalysed by branched-chain amino acid aminotransferase: ilvE (CH47_3341).
- Enzyme N6-(dihydrolipoyl)lysine => Enzyme N6-(lipoyl)lysine. Enzyme N6-(dihydrolipoyl)lysine + NAD+ <=> Enzyme N6-(lipoyl)lysine + NADH + H+ (R07618, EC 1.8.1.4). Catalysed by dihydrolipoyl dehydrogenase: lpdA (CH47_2783), CH47_3366.
- (R)-Methylmalonyl-CoA <=> Succinyl-CoA (R00833, EC 5.4.99.2). Catalysed by methylmalonyl-CoA mutase: CH47_1330.
- 2-Methylbut-2-enoyl-CoA => (2S,3S)-3-Hydroxy-2-methylbutanoyl-CoA. (2S,3S)-3-Hydroxy-2-methylbutanoyl-CoA <=> 2-Methylbut-2-enoyl-CoA + H2O (R04204, EC 4.2.1.17). Catalysed by 3-hydroxyacyl-CoA dehydrogenase / enoyl-CoA hydratase / 3-hydroxybutyryl-CoA epimerase: fadJ (CH47_694); 3-hydroxyacyl-CoA dehydrogenase / enoyl-CoA hydratase / 3-hydroxybutyryl-CoA epimerase / enoyl-CoA isomerase: fadB (CH47_3217).
- (2S,3S)-3-Hydroxy-2-methylbutanoyl-CoA <=> 2-Methylacetoacetyl-CoA. (2S,3S)-3-Hydroxy-2-methylbutanoyl-CoA + NAD+ <=> 2-Methylacetoacetyl-CoA + NADH + H+ (R04203, EC 1.1.1.35). Catalysed by 3-hydroxyacyl-CoA dehydrogenase / enoyl-CoA hydratase / 3-hydroxybutyryl-CoA epimerase: fadJ; 3-hydroxyacyl-CoA dehydrogenase / enoyl-CoA hydratase / 3-hydroxybutyryl-CoA epimerase / enoyl-CoA isomerase: fadB.
- 2-Methylacetoacetyl-CoA => Propanoyl-CoA + Acetyl-CoA. Propanoyl-CoA + Acetyl-CoA <=> CoA + 2-Methylacetoacetyl-CoA (R00927, EC 2.3.1.16). Catalysed by acetyl-CoA acyltransferase: fadA (CH47_3218), fadI (CH47_693).
- Acetyl-CoA <=> Acetoacetyl-CoA. 2 Acetyl-CoA <=> CoA + Acetoacetyl-CoA (R00238, EC 2.3.1.16). Catalysed by acetyl-CoA acyltransferase: fadA, fadI.
- 2-Methylprop-2-enoyl-CoA => (S)-3-Hydroxyisobutyryl-CoA. 2-Methylprop-2-enoyl-CoA + H2O <=> (S)-3-Hydroxyisobutyryl-CoA (R04224, EC 4.2.1.17). Catalysed by 3-hydroxyacyl-CoA dehydrogenase / enoyl-CoA hydratase / 3-hydroxybutyryl-CoA epimerase: fadJ; 3-hydroxyacyl-CoA dehydrogenase / enoyl-CoA hydratase / 3-hydroxybutyryl-CoA epimerase / enoyl-CoA isomerase: fadB.
- 3-Methylcrotonyl-CoA <=> 3-Hydroxyisovaleryl-CoA. 3-Hydroxyisovaleryl-CoA <=> 3-Methylcrotonyl-CoA + H2O (R04137, EC 4.2.1.17). Catalysed by 3-hydroxyacyl-CoA dehydrogenase / enoyl-CoA hydratase / 3-hydroxybutyryl-CoA epimerase: fadJ; 3-hydroxyacyl-CoA dehydrogenase / enoyl-CoA hydratase / 3-hydroxybutyryl-CoA epimerase / enoyl-CoA isomerase: fadB.
- L-Valine <=> 3-Methyl-2-oxobutanoic acid. L-Valine + 2-Oxoglutarate <=> 3-Methyl-2-oxobutanoic acid + L-Glutamate (R01214, EC 2.6.1.42). Catalysed by branched-chain amino acid aminotransferase: ilvE.
- 2-Methyl-3-oxopropanoate => Propanoyl-CoA. 2-Methyl-3-oxopropanoate + CoA + NAD+ <=> Propanoyl-CoA + CO2 + NADH + H+ (R00922, EC 1.2.1.27). Catalysed by malonate-semialdehyde dehydrogenase (acetylating) / methylmalonate-semialdehyde dehydrogenase: mmsA (CH47_3701).
- L-Isoleucine <=> (S)-3-Methyl-2-oxopentanoic acid. L-Isoleucine + 2-Oxoglutarate <=> (S)-3-Methyl-2-oxopentanoic acid + L-Glutamate (R02199, EC 2.6.1.42). Catalysed by branched-chain amino acid aminotransferase: ilvE.

Name of this pathway: Valine, leucine and isoleucine degradation - Yersinia enterocolitica WA
KEGG pathway yew00280
Class: Metabolism > Amino acid metabolism
